KBase model GCF_000010065.1: Alanine, aspartate and glutamate metabolism
Organism: Synechococcus elongatus PCC 6301
10 reactions and 12 genes.
The model file names no subsystems; reactions are grouped by the subsystem or pathway that their identifiers have in BiGG, VMH, KEGG or MetaCyc, so a group may be only a fragment of its pathway.

reaction | equation | compartment | EC | gene rule | PMID
rxn00262_c0: L-Aspartic acid:oxygen oxidoreductase (deaminating) | H2O + O2 + L-Aspartate => NH3 + H2O2 + Oxaloacetate | cytosol | 1.4.3.16, 1.4.3.2 | SYC_RS11720 | -
rxn00260_c0: L-Aspartate:2-oxoglutarate aminotransferase | 2-Oxoglutarate + L-Aspartate <=> L-Glutamate + Oxaloacetate | cytosol | 2.6.1.1 | SYC_RS12145 and SYC_RS08325 | -
rxn00555_c0: L-glutamine:D-fructose-6-phosphate isomerase (deaminating) | L-Glutamine + D-fructose-6-phosphate <=> L-Glutamate + D-Glucosamine phosphate | cytosol | 2.6.1.16 | SYC_RS05245 | -
rxn00187_c0: L-Glutamate:ammonia ligase (ADP-forming) | ATP + NH3 + L-Glutamate => ADP + Phosphate + L-Glutamine + H+ | cytosol | 6.3.1.2 | SYC_RS07090 or (SYC_RS10305 and SYC_RS09595) | -
rxn00189_c0: L-Glutamine amidohydrolase | H2O + L-Glutamine => NH3 + L-Glutamate | cytosol | 3.5.1.2, 3.5.1.38, 6.3.5.4 | SYC_RS07415 | -
rxn00416_c0: L-aspartate:L-glutamine amido-ligase (AMP-forming) | H2O + ATP + L-Aspartate + L-Glutamine => PPi + AMP + L-Glutamate + 2 H+ + L-Asparagine | cytosol | 6.3.5.4 | - | -
rxn00272_c0: L-Alanine:glyoxylate aminotransferase | L-Alanine + Glyoxalate <=> Pyruvate + Glycine | cytosol | 2.6.1.44 | SYC_RS10285 | -
rxn00278_c0: L-Alanine:NAD+ oxidoreductase (deaminating) | H2O + NAD + L-Alanine <=> NADH + NH3 + Pyruvate + H+ | cytosol | 1.4.1.1 | SYC_RS12315 | -
rxn01434_c0: L-Citrulline:L-aspartate ligase (AMP-forming) | ATP + L-Aspartate + Citrulline <=> PPi + AMP + 2 H+ + L-Argininosuccinate | cytosol | 6.3.4.5 | SYC_RS07900 | -
rxn00802_c0: 2-(Nomega-L-arginino)succinate arginine-lyase (fumarate-forming) | L-Argininosuccinate <=> L-Arginine + Fumarate | cytosol | 4.3.2.1 | SYC_RS08680 | -